Path2Models BMID000000142437: Reactions with no subsystem (part 1 of 3)
Organism: Chlamydia trachomatis serovar G (strain G/11222)
364 reactions and 152 genes.

- H(+) + 3-methyl-2-oxobutanoate + Enzyme N6-(lipoyl)lysine ⇌ CO(2) + [Dihydrolipoyllysine-residue (2-methylpropanoyl)transferase] S-(2-methylpropanoyl)dihydrolipoyllysine in the intracellular. 3-methyl-2-oxobutanoate:[dihydrolipoyllysine-residue (2-methylpropanoyl)transferase] lipoyllysine 2-oxidoreductase (decarboxylating, acceptor-2-methylpropanoylating) (EC 1.2.4.4), encoded by G11222_01755.
- H(+) + (S)-3-methyl-2-oxovalerate + Enzyme N6-(lipoyl)lysine ⇌ CO(2) + [Dihydrolipoyllysine-residue (2-methylpropanoyl)transferase] S-(2-methylbutanoyl)dihydrolipoyllysine in the intracellular. (S)-3-Methyl-2-oxopentanoate:[dihydrolipoyllysine-residue (2-methylpropanoyl)transferase] lipoyllysine 2-oxidoreductase (decarboxylating, acceptor-2-methylpropanoylating) (EC 1.2.4.4), encoded by G11222_01755.
- H(+) + 4-methyl-2-oxopentanoate + Enzyme N6-(lipoyl)lysine ⇌ CO(2) + [Dihydrolipoyllysine-residue (2-methylpropanoyl)transferase] S-(3-methylbutanoyl)dihydrolipoyllysine in the intracellular. 4-methyl-2-oxopentanoate:[dihydrolipoyllysine-residue (2-methylpropanoyl)transferase] lipoyllysine 2-oxidoreductase (decarboxylating, acceptor-2-methylpropanoylating) (EC 1.2.4.4), encoded by G11222_01755.
- CoA + pyruvate + NAD(+) ⇌ NADH(2-) + CO(2) + acetyl-CoA(4-) in the intracellular. pyruvate:NAD+ 2-oxidoreductase (CoA-acetylating) (EC 1.2.1.-, 1.2.1.51, 1.2.4.1, 1.8.1.4, 2.3.1.12), encoded by G11222_01255 or G11222_01260 or G11222_01265 or G11222_02935 or MetaCyc_GJU4_259_MONOMER or MetaCyc_GJU4_260_MONOMER or MetaCyc_GJU4_261_MONOMER.
- acetyl-CoA(4-) + Carboxybiotin-carboxyl-carrier protein ⇌ malonyl-CoA(5-) + Holo-[carboxylase] in the intracellular. Acetyl-CoA:carbon-dioxide ligase (ADP-forming) (EC 6.4.1.2), encoded by G11222_00640 or G11222_00645 or G11222_01360 or G11222_01505.
- ATP + bicarbonate + Holo-[carboxylase] ⇌ Carboxybiotin-carboxyl-carrier protein + ADP + phosphate in the intracellular. biotin-carboxyl-carrier-protein:carbon-dioxide ligase (ADP-forming) (EC 6.3.4.14), encoded by G11222_00645 or G11222_00640 or G11222_01360 or G11222_01505.
- H(+) + ADP + phosphate + malonyl-CoA ⇌ acetyl-CoA(4-) + ATP + bicarbonate in the intracellular. MNXR61852_i (EC 6.4.1.2), encoded by MetaCyc_GJU4_127_MONOMER or MetaCyc_GJU4_279_MONOMER or MetaCyc_GJU4_307_MONOMER.
- oxaloacetate + phosphate ⇌ bicarbonate + phosphoenolpyruvate in the intracellular. MNXR6776_i (EC 4.1.1.31), no gene assigned.
- H(+) + a carboxylated-biotinylated [BCCP dimer] + ADP + phosphate ⇌ ATP + bicarbonate + a biotinylated [BCCP dimer] in the intracellular. MNXR20175_i (EC 6.3.4.14), encoded by MetaCyc_GJU4_128_MONOMER.
- 2 a biotinylated [BCCP monomer] ⇌ a biotinylated [BCCP dimer] in the intracellular. MNXR22800_i, no gene assigned.
- a biotinylated [BCCP dimer] + malonyl-CoA ⇌ a carboxylated-biotinylated [BCCP dimer] + acetyl-CoA(4-) in the intracellular. MNXR63875_i (EC 6.4.1.2), encoded by MetaCyc_GJU4_279_MONOMER or MetaCyc_GJU4_307_MONOMER.
- H(+) + acetyl-CoA(4-) + NADPH + malonyl-CoA ⇌ CoA + CO(2) + oleate + NADP(+) in the intracellular. MNXR61943_i (EC 2.3.1.85), encoded by MetaCyc_GJU4_863_MONOMER.
- CoA + 2-oxoglutarate + NAD(+) ⇌ NADH(2-) + CO(2) + succinyl-CoA(5-) in the intracellular. 2-Oxoglutarate dehydrogenase complex (EC 1.2.1.52, 1.2.4.2, 1.8.1.4, 2.3.1.61), encoded by G11222_00285 or G11222_00290 or G11222_02065 or G11222_02935.
- 2 H(+) + 2-oxoglutarate + Enzyme N6-(lipoyl)lysine ⇌ CO(2) + [Dihydrolipoyllysine-residue succinyltransferase] S-succinyldihydrolipoyllysine in the intracellular. 2-oxoglutarate:[dihydrolipoyllysine-residue succinyltransferase]-lipoyllysine 2-oxidoreductase (decarboxylating, acceptor-succinylating) (EC 1.2.4.2), encoded by G11222_00285 or G11222_00290 or G11222_02065 or G11222_02935.
- H(+) + a 2(R)-hydroperoxy fatty acid ⇌ CO(2) + H2O + fatty aldehyde in the intracellular. MNXR63219_i, no gene assigned.
- H(+) + pyruvate ⇌ CO(2) + acetaldehyde in the intracellular. pyruvate carboxy-lyase (acetaldehyde-forming) (EC 4.1.1.1, 4.1.1.7, 4.1.1.72, 4.1.1.74, 4.1.1.82), encoded by MetaCyc_GJU4_89_MONOMER.
- 2-amino-3-hydroxybutanoic acid ⇌ glycine + acetaldehyde in the intracellular. MNXR63891_i (EC 4.1.2.5), encoded by MetaCyc_GJU4_458_MONOMER.
- H(+) + 2-iminoacetate + hydrogen peroxide ⇌ glycine + dioxygen in the intracellular. MNXR22261_i (EC 1.4.3.19), no gene assigned.
- glycine + a [glycine-cleavage complex H protein] N6-lipoyl-L-lysine ⇌ a [glycine-cleavage complex H protein] N6-aminomethyldihydrolipoyl-L-lysine + CO(2) in the intracellular. MNXR20389_i (EC 1.4.4.2), no gene assigned.
- a [glycine-cleavage complex H protein] N6-aminomethyldihydrolipoyl-L-lysine + (6S)-5,6,7,8-tetrahydrofolate ⇌ a [glycine-cleavage complex H protein] N6-dihydrolipoyl-L-lysine + NH4(+) + (6R)-5,10-methylenetetrahydrofolate in the intracellular. MNXR20390_i (EC 2.1.2.10), no gene assigned.
- H(+) + NADH(2-) + a [glycine-cleavage complex H protein] N6-lipoyl-L-lysine ⇌ a [glycine-cleavage complex H protein] N6-dihydrolipoyl-L-lysine + NAD(+) in the intracellular. MNXR23378_i (EC 1.8.1.4), encoded by MetaCyc_GJU4_588_MONOMER.
- NADH(2-) + CO(2) + D-ribulose 5-phosphate(2-) ⇌ 6-phosphonatooxy-D-gluconate + NAD(+) in the intracellular. MNXR22552_i (EC 1.1.1.-), no gene assigned.
- CoA + 2-oxoglutarate + NAD(+) ⇌ NADH(2-) + CO(2) + succinyl-CoA in the intracellular. MNXR61625_i, encoded by MetaCyc_GJU4_57_MONOMER.
- ADP + phosphate + succinyl-CoA ⇌ CoA + succinate(2-) + ATP in the intracellular. MNXR64187_i (EC 6.2.1.5), encoded by MetaCyc_GJU4_874_MONOMER or MetaCyc_GJU4_875_MONOMER.
- AH2 + fumarate(2-) ⇌ succinate(2-) + an oxidized electron acceptor in the intracellular. succinate:acceptor oxidoreductase (EC 1.3.99.1), encoded by G11222_03115 or G11222_03130 or G11222_03135.
- 2 H(+) + 2-iminoacetate + 5'-deoxyadenosine + L-methionine zwitterion + 4-methylphenol + an oxidized electron acceptor ⇌ S-adenosyl-L-methionine + AH2 + L-tyrosine zwitterion in the intracellular. MNXR57578_i (EC 4.1.99.19), no gene assigned.
- H2O + 3-demethylubiquinol-8 + an oxidized electron acceptor ⇌ 5-methoxy-2-methyl-3-octaprenylhydroquinone + AH2 + dioxygen in the intracellular. MNXR62055_i (EC 1.14.-.-), no gene assigned.
- H(+) + 5-methoxy-2-methyl-3-octaprenylhydroquinone + S-adenosyl-L-homocysteine ⇌ S-adenosyl-L-methionine + 6-methoxy-2-octaprenylhydroquinone in the intracellular. MNXR36762_i (EC 2.1.1.201), encoded by MetaCyc_GJU4_454_MONOMER.
- H2O + NADP(+) + 6-methoxy-2-octaprenylhydroquinone ⇌ H(+) + 2-methoxy-6-(all-trans-octaprenyl)phenol + dioxygen + NADPH in the intracellular. MNXR36761_i (EC 1.14.13.-), no gene assigned.
- 2 Fe(2+) + 2 dioxygen ⇌ 2 Fe(3+) + 2 superoxide in the intracellular. MNXR22215_i, no gene assigned.
- H(+) + Fe(2+) + hydrogen peroxide ⇌ Fe(3+) + H2O + hydroxyl in the intracellular. MNXR62621_i, no gene assigned.
- H(+) + 8-oxo-dGTP ⇌ dGTP(3-) + hydroxyl in the intracellular. MNXR62372_i, no gene assigned.
- H(+) + 8-oxo-GTP ⇌ GTP + hydroxyl in the intracellular. MNXR62371_i, no gene assigned.
- H2O + dGTP(3-) + an oxidized flavodoxin ⇌ a reduced flavodoxin + GTP in the intracellular. MNXR24366_i, no gene assigned.
- 7-oxoheptanoyl-[acyl-carrier-protein]: + an oxidized flavodoxin + H2O ⇌ a pimelyl-[acp] + a reduced flavodoxin + H(+) in the intracellular. RXN-13837, no gene assigned.
- H(+) + a pimelyl-[acp] + L-alanine zwitterion ⇌ 8-amino-7-oxononanoic acid zwitterion + CO(2) + holo-[acyl-carrier protein] in the intracellular. MNXR37414_i (EC 2.3.1.47), encoded by MetaCyc_GJU4_826_MONOMER.
- H(+) + UDP-2,3-bis(3-hydroxytetradecanoyl)-D-glucosamine(2-) + holo-[acyl-carrier protein] ⇌ UDP-3-O-[(3R)-3-hydroxytetradecanoyl]-D-glucosamine(1-) + an (3R)-3-hydroxymyristoyl-[acp] in the intracellular. MNXR38093_i (EC 2.3.1.191), encoded by MetaCyc_GJU4_257_MONOMER.
- H2O + a trans tetradec-2-enoyl-[acp] ⇌ an (3R)-3-hydroxymyristoyl-[acp] in the intracellular. MNXR23879_i (EC 4.2.1.59), encoded by MetaCyc_GJU4_563_MONOMER or MetaCyc_GJU4_863_MONOMER.
- H(+) + NADPH + a 3-oxo-myristoyl-[acp] ⇌ NADP(+) + an (3R)-3-hydroxymyristoyl-[acp] in the intracellular. MNXR23878_i (EC 1.1.1.100), encoded by MetaCyc_GJU4_251_MONOMER or MetaCyc_GJU4_863_MONOMER.
- UDP-N-acetyl-alpha-D-glucosamine(2-) + an (3R)-3-hydroxymyristoyl-[acp] ⇌ UDP-3-O-[(3R)-3-hydroxytetradecanoyl]-N-acetyl-alpha-D-glucosamine + holo-[acyl-carrier protein] in the intracellular. MNXR38095_i (EC 2.3.1.129), encoded by MetaCyc_GJU4_562_MONOMER.
- a 3-oxo-pimelyl-[acp] methyl ester + CO(2) + holo-[acyl-carrier protein] ⇌ a glutaryl-[acp] methyl ester + a malonyl-[acp] in the intracellular. MNXR37413_i (EC 2.3.1.41), no gene assigned.
- H(+) + an enoylglutaryl-[acp] methyl ester + NADPH ⇌ a glutaryl-[acp] methyl ester + NADP(+) in the intracellular. MNXR21508_i (EC 1.3.1.10), no gene assigned.
- (4S)-4-hydroxy-2,3,4,5-tetrahydro-(2S)-dipicolinate + NADPH + H(+) ⇌ (S)-2,3,4,5-tetrahydrodipicolinate(2-) + NADP(+) + H2O in the intracellular. RXN-14014, encoded by MetaCyc_GJU4_385_MONOMER.
- H(+) + NADPH + 3-oxo-docosapentaenoyl-CoA ⇌ NADP(+) + 3-hydroxy-docosapentaenoyl-CoA in the intracellular. MNXR62989_i (EC 1.1.1.100), encoded by MetaCyc_GJU4_251_MONOMER.
- H(+) + NADH(2-) + acetyl-CoA(4-) + NADPH + malonyl-CoA ⇌ CoA + CO(2) + acyl-CoA + NADP(+) + NAD(+) in the intracellular. MNXR61944_i (EC 2.3.1.86), encoded by MetaCyc_GJU4_863_MONOMER.
- H2O + acyl-CoA ⇌ H(+) + CoA + fatty acid anion in the intracellular. Acyl-CoA hydrolase (EC 3.1.2.18, 3.1.2.19, 3.1.2.20), encoded by MetaCyc_GJU4_566_MONOMER.
- H(+) + a 2-oxocarboxylate ⇌ CO(2) + aldehyde in the intracellular. 2-oxo-acid carboxy-lyase (aldehyde-forming) (EC 4.1.1.1), encoded by MetaCyc_GJU4_89_MONOMER.
- CO(2) + phosphoenolpyruvate + IDP ⇌ ITP(3-) + oxaloacetate in the intracellular. MNXR62608_i (EC 4.1.1.32), encoded by MetaCyc_GJU4_751_MONOMER.
- a quinone + (S)-malate ⇌ a quinol + oxaloacetate in the intracellular. MNXR37177_i (EC 1.1.5.4), encoded by MetaCyc_GJU4_397_MONOMER.
- H(+) + formate ⇌ CO(2) + H2 in the intracellular. R09094, no gene assigned.
- H(+) + 3-methyl-2-oxobutanoate + an [apo BCAA dehydrogenase E2 protein] N6-lipoyl-L-lysine ⇌ an [apo BCAA dehydrogenase E2 protein] N6-S-[2-methylpropanoyl]dihydrolipoyl-L-lysine + CO(2) in the intracellular. MNXR61463_i (EC 1.2.4.4), encoded by MetaCyc_GJU4_360_MONOMER.
- isobutyryl-CoA + an [apo BCAA dehydrogenase E2 protein] N6-dihydrolipoyl-L-lysine ⇌ an [apo BCAA dehydrogenase E2 protein] N6-S-[2-methylpropanoyl]dihydrolipoyl-L-lysine + CoA in the intracellular. MNXR19382_i (EC 2.3.1.168), encoded by MetaCyc_GJU4_360_MONOMER.
- H(+) + pyruvate + a [pyruvate dehydrogenase E2 protein] N6-lipoyl-L-lysine ⇌ CO(2) + a [pyruvate dehydrogenase E2 protein] N6-S-acetyldihydrolipoyl-L-lysine in the intracellular. MNXR24112_i (EC 1.2.4.1), encoded by MetaCyc_GJU4_259_MONOMER or MetaCyc_GJU4_260_MONOMER or MetaCyc_GJU4_261_MONOMER.
- Thiamine diphosphate + a [pyruvate dehydrogenase E2 protein] N6-S-acetyldihydrolipoyl-L-lysine ⇌ a [pyruvate dehydrogenase E2 protein] N6-lipoyl-L-lysine + 2-Hydroxyethyl-ThPP in the intracellular. MNXR62612_i, encoded by MetaCyc_GJU4_259_MONOMER or MetaCyc_GJU4_260_MONOMER or MetaCyc_GJU4_261_MONOMER.
- H(+) + NADH(2-) + a [pyruvate dehydrogenase E2 protein] N6-lipoyl-L-lysine ⇌ a [pyruvate dehydrogenase E2 protein] N6-dihydrolipoyl-L-lysine + NAD(+) in the intracellular. MNXR24110_i (EC 1.8.1.4), encoded by MetaCyc_GJU4_259_MONOMER or MetaCyc_GJU4_260_MONOMER or MetaCyc_GJU4_261_MONOMER or MetaCyc_GJU4_588_MONOMER.
- CoA + a [pyruvate dehydrogenase E2 protein] N6-S-acetyldihydrolipoyl-L-lysine ⇌ a [pyruvate dehydrogenase E2 protein] N6-dihydrolipoyl-L-lysine + acetyl-CoA(4-) in the intracellular. MNXR24111_i (EC 2.3.1.12), encoded by MetaCyc_GJU4_259_MONOMER or MetaCyc_GJU4_260_MONOMER or MetaCyc_GJU4_261_MONOMER.
- CoA + acetoacetyl-CoA ⇌ 2 acetyl-CoA(4-) in the intracellular. MNXR61851_i (EC 2.3.1.9), no gene assigned.
- CoA + CO(2) + an acetoacetyl-[acp] ⇌ acetyl-CoA(4-) + a malonyl-[acp] in the intracellular. MNXR19386_i (EC 2.3.1.180), encoded by MetaCyc_GJU4_253_MONOMER or MetaCyc_GJU4_819_MONOMER.
- a 3-oxo-glutaryl-[acp] methyl ester + CoA + CO(2) ⇌ a malonyl-[acp] + malonyl-CoA methyl ester in the intracellular. MNXR62388_i (EC 2.3.1.180), no gene assigned.
- H(+) + holo-[acyl-carrier protein] + malonyl-CoA ⇌ CoA + a malonyl-[acp] in the intracellular. MNXR62017_i (EC 2.3.1.39), encoded by MetaCyc_GJU4_252_MONOMER or MetaCyc_GJU4_863_MONOMER.
- CO(2) + an acetoacetyl-[acp] + holo-[acyl-carrier protein] ⇌ acetyl-[acyl-carrier protein] + a malonyl-[acp] in the intracellular. MNXR47463_i (EC 2.3.1.41), encoded by MetaCyc_GJU4_253_MONOMER or MetaCyc_GJU4_819_MONOMER or MetaCyc_GJU4_863_MONOMER.
- CO(2) + a 3-oxo-myristoyl-[acp] + holo-[acyl-carrier protein] ⇌ a dodecanoyl-[acp] + a malonyl-[acp] in the intracellular. MNXR37884_i (EC 2.3.1.41), encoded by MetaCyc_GJU4_863_MONOMER.
- CO(2) + a 3-oxoacyl-[acp] + holo-[acyl-carrier protein] ⇌ a 2,3,4-saturated fatty acyl-[acp] + a malonyl-[acp] in the intracellular. MNXR36837_i (EC 2.3.1.41), encoded by MetaCyc_GJU4_253_MONOMER or MetaCyc_GJU4_819_MONOMER or MetaCyc_GJU4_863_MONOMER.
- H(+) + a trans-2-enoyl-[acyl-carrier protein] + NADPH ⇌ NADP(+) + a 2,3,4-saturated fatty acyl-[acp] in the intracellular. MNXR20331_i (EC 1.3.1.10), encoded by MetaCyc_GJU4_863_MONOMER.
- a 1,2-diacylglycerol-3-phosphate + holo-[acyl-carrier protein] ⇌ 1-acyl-sn-glycerol 3-phosphate + a 2,3,4-saturated fatty acyl-[acp] in the intracellular. MNXR63931_i (EC 2.3.1.51), no gene assigned.
- sn-glycerol 3-phosphate(2-) + acyl-[acyl-carrier protein] ⇌ 1-acyl-sn-glycerol 3-phosphate + holo-[acyl-carrier protein] in the intracellular. acyl-ACP:sn-glycerol-3-phosphate 1-O-acyltransferase (EC 2.3.1.15), encoded by MetaCyc_GJU4_858_MONOMER.
- a 1,2-diacylglycerol-3-phosphate + holo-[acyl-carrier protein] ⇌ 1-acyl-sn-glycerol 3-phosphate + acyl-[acyl-carrier protein] in the intracellular. acyl-ACP:1-acyl-sn-glycerol-3-phosphate 2-O-acyltransferase (EC 2.3.1.51), encoded by MetaCyc_GJU4_480_MONOMER or MetaCyc_GJU4_824_MONOMER.
- acyl-[acyl-carrier protein] + a reduced flavodoxin + dioxygen ⇌ a 7-hydroxy-long-chain acyl-[acp]: + an oxidized flavodoxin + H2O in the intracellular. RXN-13835, no gene assigned.
- a 7,8-dihydroxy-long-chain acyl-[acp]: + dioxygen + a reduced flavodoxin ⇌ 7-oxoheptanoyl-[acyl-carrier-protein]: + an n-alkanal + 2 H2O + an oxidized flavodoxin in the intracellular. RXN-13991, no gene assigned.
- acyl-[acyl-carrier protein] + 2 a reduced flavodoxin + 3 dioxygen ⇌ a pimelyl-[acp] + an n-alkanal + 2 an oxidized flavodoxin + 3 H2O + H(+) in the intracellular. RXN-13834, no gene assigned.
- H(+) + a pimelyl-[acp] + methanol ⇌ a pimelyl-[acp] methyl ester + H2O in the intracellular. MNXR21513_i (EC 3.1.1.85), no gene assigned.
- H(+) + an enoylpimelyl-[acp] methyl ester + NADPH ⇌ a pimelyl-[acp] methyl ester + NADP(+) in the intracellular. MNXR21512_i (EC 1.3.1.10), no gene assigned.
- H(+) + oxalatosuccinate(3-) + NADPH ⇌ D-threo-isocitrate(3-) + NADP(+) in the intracellular. MNXR5632_i (EC 1.1.1.-, 1.1.1.42), no gene assigned.
- H2O + cis-aconitate(3-) ⇌ D-threo-isocitrate(3-) in the intracellular. MNXR444_i (EC 4.2.1.3), no gene assigned.
- D-threo-isocitrate(3-) + NADP(+) ⇌ CO(2) + 2-oxoglutarate + NADPH in the intracellular. MNXR3069_i (EC 1.1.1.42), no gene assigned.
- 2 H(+) + a [2-oxoglutarate dehydrogenase E2 protein] N6-lipoyl-L-lysine + 2-oxoglutarate ⇌ a [2-oxoglutarate dehydrogenase E2 protein] N6-S-succinyldihydrolipoyl-L-lysine + CO(2) in the intracellular. MNXR19607_i (EC 1.2.4.2), encoded by MetaCyc_GJU4_57_MONOMER or MetaCyc_GJU4_89_MONOMER.
- H(+) + a [2-oxoglutarate dehydrogenase E2 protein] N6-dihydrolipoyl-L-lysine + succinyl-CoA ⇌ CoA + a [2-oxoglutarate dehydrogenase E2 protein] N6-S-succinyldihydrolipoyl-L-lysine in the intracellular. MNXR63852_i (EC 2.3.1.61), encoded by MetaCyc_GJU4_57_MONOMER.
- H(+) + a decanoyl-[acp] + malonyl-CoA ⇌ CoA + CO(2) + a 3-oxo-dodecanoyl-[acp] in the intracellular. MNXR63795_i (EC 2.3.1.41), encoded by MetaCyc_GJU4_863_MONOMER.
- H(+) + NADPH + a 3-oxo-dodecanoyl-[acp] ⇌ a (R)-3-hydroxydodecanoyl-[acp] + NADP(+) in the intracellular. MNXR23874_i (EC 1.1.1.100), encoded by MetaCyc_GJU4_251_MONOMER or MetaCyc_GJU4_863_MONOMER.
- H2O + a trans dodec-2-enoyl-[acp] ⇌ a (R)-3-hydroxydodecanoyl-[acp] in the intracellular. MNXR23875_i (EC 4.2.1.59), no gene assigned.
- H(+) + a cis,cis-delta17,29-3-oxo-C48:2-[acp] + NADPH ⇌ a cis,cis-delta17,29-3-hydroxyC48:2-[acp] + NADP(+) in the intracellular. MNXR64079_i (EC 1.1.1.100), encoded by MetaCyc_GJU4_251_MONOMER.
- H(+) + a cis-delta9-3-oxo-C28:1-[acp] + NADPH ⇌ a cis-delta9-3-hydroxyC28:1-[acp] + NADP(+) in the intracellular. MNXR64035_i (EC 1.1.1.100), encoded by MetaCyc_GJU4_251_MONOMER.
- H(+) + a cis-delta11-3-oxo-C30:1-[acp] + NADPH ⇌ a cis-delta11-3-hydroxyC30:1-[acp] + NADP(+) in the intracellular. MNXR64021_i (EC 1.1.1.100), encoded by MetaCyc_GJU4_251_MONOMER.
- H(+) + a cis-delta21-3-oxo-C40:1-[acp] + NADPH ⇌ a cis-delta21-3-hydroxyC40:1-[acp] + NADP(+) in the intracellular. MNXR64043_i (EC 1.1.1.100), encoded by MetaCyc_GJU4_251_MONOMER.
- H(+) + a cis-delta19-3-oxo-C38:1-[acp] + NADPH ⇌ a cis-delta19-3-hydroxyC38:1-[acp] + NADP(+) in the intracellular. MNXR64012_i (EC 1.1.1.100), encoded by MetaCyc_GJU4_251_MONOMER.
- H(+) + a cis,cis-delta13,25-3-oxo-C44:2-[acp] + NADPH ⇌ a cis,cis-delta13,25-3-hydroxyC44:2-[acp] + NADP(+) in the intracellular. MNXR64031_i (EC 1.1.1.100), encoded by MetaCyc_GJU4_251_MONOMER.
- H(+) + a 3-oxo-cis-vaccenoyl-[acp] + NADPH ⇌ a (R)-3-hydroxy-cis-vaccenoyl-[acp] + NADP(+) in the intracellular. MNXR23892_i (EC 1.1.1.100), encoded by MetaCyc_GJU4_251_MONOMER.
- a (R)-3-hydroxy-cis-vaccenoyl-[acp] ⇌ a cis-vaccen-2-enoyl-[acp] + H2O in the intracellular. MNXR23893_i (EC 4.2.1.59), no gene assigned.
- H(+) + a cis-vaccen-2-enoyl-[acp] + NADPH ⇌ a cis-vaccenoyl-[acp] + NADP(+) in the intracellular. MNXR23894_i, no gene assigned.
- H(+) + cis-vaccenate + holo-[acyl-carrier protein] ⇌ a cis-vaccenoyl-[acp] + H2O in the intracellular. MNXR37890_i (EC 3.1.2.14), no gene assigned.
- H(+) + a 3-oxo-cis-Δ7-tetradecenoyl-[acp] + NADPH ⇌ a 3R-hydroxy cis Δ7-tetradecenoyl-[acp] + NADP(+) in the intracellular. MNXR20965_i (EC 1.1.1.100), encoded by MetaCyc_GJU4_251_MONOMER.
- a 3R-hydroxy cis Δ7-tetradecenoyl-[acp] ⇌ a trans-Δ3-cis-Δ7-tetradecenoyl-[acp] + H2O in the intracellular. MNXR20966_i (EC 4.2.1.59), no gene assigned.
- H(+) + a trans-Δ3-cis-Δ7-tetradecenoyl-[acp] + NADPH ⇌ a cis-Δ7-tetradecenoyl-[acp] + NADP(+) in the intracellular. MNXR20967_i (EC 1.3.1.10), no gene assigned.
- a 3-oxo-cis-Δ9-hexadecenoyl-[acp] + CO(2) + holo-[acyl-carrier protein] ⇌ a cis-Δ7-tetradecenoyl-[acp] + a malonyl-[acp] in the intracellular. MNXR37316_i (EC 2.3.1.41), no gene assigned.
- 3 H2O + isobutyryl-CoA + 2 a malonyl-[acp] ⇌ CoA + 4 dioxygen + 8-methylnonenoate + 2 holo-[acyl-carrier protein] in the intracellular. MNXR37831_i, encoded by MetaCyc_GJU4_863_MONOMER.
- 1-palmitoyl-sn-glycerol 3-phosphate + a palmitoyl-[acp] ⇌ dipalmitoyl phosphatidate + holo-[acyl-carrier protein] in the intracellular. MNXR38007_i (EC 2.3.1.51), no gene assigned.
- a cis-Δ3-decenoyl-[acp] + a malonyl-[acp] ⇌ a 3-oxo-cis-Δ5-dodecenoyl-[acp] + CO(2) + holo-[acyl-carrier protein] in the intracellular. MNXR37931_i, encoded by MetaCyc_GJU4_253_MONOMER or MetaCyc_GJU4_819_MONOMER.
- H(+) + a 3-oxo-cis-Δ5-dodecenoyl-[acp] + NADPH ⇌ a 3R-hydroxy cis Δ5-dodecenoyl-[acp] + NADP(+) in the intracellular. MNXR24130_i (EC 1.1.1.100), encoded by MetaCyc_GJU4_251_MONOMER.
- a trans-Δ3-cis-Δ5-dodecenoyl-[acp] + H2O ⇌ a 3R-hydroxy cis Δ5-dodecenoyl-[acp] in the intracellular. MNXR24131_i (EC 4.2.1.59), no gene assigned.
- H(+) + a cis,cis-delta11,29-3-oxo-C48:2-[acp] + NADPH ⇌ a cis,cis-delta11,29-3-hydroxy C48:2-[acp] + NADP(+) in the intracellular. MNXR64085_i (EC 1.1.1.100), encoded by MetaCyc_GJU4_251_MONOMER.
- H(+) + a cis,cis-delta21,39-3-oxo-C58:2-[acp] + NADPH ⇌ a cis,cis-delta21,39-3-hydroxyC58:2-[acp] + NADP(+) in the intracellular. MNXR64074_i (EC 1.1.1.100), encoded by MetaCyc_GJU4_251_MONOMER.
- H(+) + a cis,cis-delta7,19-3-oxo-C38:2-[acp] + NADPH ⇌ a cis,cis-delta7,19-3-hydroxyC38:2-[acp] + NADP(+) in the intracellular. MNXR64040_i (EC 1.1.1.100), encoded by MetaCyc_GJU4_251_MONOMER.
- H(+) + a 3-oxo-pimelyl-[acp] methyl ester + NADPH ⇌ a 3R-hydroxypimelyl-[acp] methyl ester + NADP(+) in the intracellular. MNXR21510_i (EC 1.1.1.100), encoded by MetaCyc_GJU4_251_MONOMER.
- a 3R-hydroxypimelyl-[acp] methyl ester ⇌ an enoylpimelyl-[acp] methyl ester + H2O in the intracellular. MNXR21511_i (EC 4.2.1.59), no gene assigned.
- H(+) + a cis,cis-delta19,31-3-oxo-C50:2-[acp] + NADPH ⇌ a cis,cis-delta19,31-3-hydroxyC50:2-[acp] + NADP(+) in the intracellular. MNXR64091_i (EC 1.1.1.100), encoded by MetaCyc_GJU4_251_MONOMER.
- NADPH + a 3-oxo-behenoyl-[acp] ⇌ NADP(+) + a (R)-3-hydroxybehenoyl-[acp] in the intracellular. MNXR24442_i (EC 1.1.1.100), encoded by MetaCyc_GJU4_251_MONOMER.
- H2O + a trans-docos-2-enoyl-[acp] ⇌ a (R)-3-hydroxybehenoyl-[acp] in the intracellular. MNXR24505_i (EC 4.2.1.-), no gene assigned.
- H(+) + a cis,cis-delta5,23-3-oxo-C42:2-[acp] + NADPH ⇌ a cis,cis-delta5,23-3-hydroxyC42:2-[acp] + NADP(+) in the intracellular. MNXR64024_i (EC 1.1.1.100), encoded by MetaCyc_GJU4_251_MONOMER.
- H(+) + a cis,cis-delta15,33-3-oxo-C52:2-[acp] + NADPH ⇌ a cis,cis-delta15,33-3-hydroxy C52:2-[acp] + NADP(+) in the intracellular. MNXR64017_i (EC 1.1.1.100), encoded by MetaCyc_GJU4_251_MONOMER.
- H(+) + a 3-oxo-stearoyl-[acp] + NADPH ⇌ a (R)-3-hydroxystearoyl-[acp] + NADP(+) in the intracellular. MNXR23932_i (EC 1.1.1.100), encoded by MetaCyc_GJU4_251_MONOMER.
- a trans-octadec-2-enoyl-[acp] + H2O ⇌ a (R)-3-hydroxystearoyl-[acp] in the intracellular. MNXR23933_i (EC 4.2.1.59), no gene assigned.
- H(+) + a cis-delta5-3-oxo-C24:1-[acp] + NADPH ⇌ a cis-delta5-3-hydroxyC24:1-[acp] + NADP(+) in the intracellular. MNXR64080_i (EC 1.1.1.100), encoded by MetaCyc_GJU4_251_MONOMER.
- H(+) + a cis,cis-delta7,25-3-oxo-C44:2-[acp] + NADPH ⇌ a cis,cis-delta7,25-3-hydroxyC44:2-[acp] + NADP(+) in the intracellular. MNXR64056_i (EC 1.1.1.100), encoded by MetaCyc_GJU4_251_MONOMER.
- H(+) + a 3-oxo-cis-Δ9-hexadecenoyl-[acp] + NADPH ⇌ a 3R-hydroxy cis Δ9-hexadecenoyl-[acp] + NADP(+) in the intracellular. MNXR20969_i (EC 1.1.1.100), encoded by MetaCyc_GJU4_251_MONOMER.
- a 3R-hydroxy cis Δ9-hexadecenoyl-[acp] ⇌ a trans-Δ3-cis-Δ9-hexadecenoyl-[acp] + H2O in the intracellular. MNXR20970_i (EC 4.2.1.59), no gene assigned.
- H(+) + a trans-Δ3-cis-Δ9-hexadecenoyl-[acp] + NADPH ⇌ NADP(+) + a palmitoleoyl-[acp] in the intracellular. MNXR20971_i (EC 1.3.1.10), no gene assigned.
- H2O + a palmitoleoyl-[acp] ⇌ H(+) + holo-[acyl-carrier protein] + palmitoleate in the intracellular. MNXR37888_i (EC 3.1.2.14), no gene assigned.
- a 3-oxo-cis-Δ7-tetradecenoyl-[acp] + CO(2) + holo-[acyl-carrier protein] ⇌ a cis-Δ5-dodecenoyl-[acp] + a malonyl-[acp] in the intracellular. MNXR37315_i (EC 2.3.1.41), no gene assigned.
- H(+) + a trans-Δ3-cis-Δ5-dodecenoyl-[acp] + NADPH ⇌ a cis-Δ5-dodecenoyl-[acp] + NADP(+) in the intracellular. MNXR24132_i (EC 1.3.1.10), no gene assigned.
- H(+) + a cis-delta17-3-oxo-C36:1-[acp] + NADPH ⇌ a cis-delta17-3-hydroxyC36:1-[acp] + NADP(+) in the intracellular. MNXR64086_i (EC 1.1.1.100), encoded by MetaCyc_GJU4_251_MONOMER.
- H(+) + NADPH + 3-oxo-eicosatrienoyl-CoA ⇌ NADP(+) + 3-hydroxy-eicosatrienoyl-CoA in the intracellular. MNXR62733_i (EC 1.1.1.100), encoded by MetaCyc_GJU4_251_MONOMER.